Nitrogen metabolism in Bacillus cereus AH1134
Subsystem of AGORA2 Bacillus cereus AH1134, a genome-scale metabolic model of Bacillus cereus AH1134, version 2.01. It holds 6 reactions and 5 genes.

reaction | equation | compartment | EC | gene rule | PMID
CBMTHL: carbamate hydro-lyase | Cyanate + H2O -> Carbamate | cytosol | 4.2.1.104 | WP_001081562.1 or BCAH1134_RS27695 | -
CBMTHL2: carbamate hydro-lyase | Carbamate + 2 H+ <-> CO2 + Ammonium | cytosol | 4.2.1.104 | BCAH1134_RS27695 or WP_001081562.1 | -
CYNTCNL: Cyanate C-N-lyase | Cyanate + H+ + Bicarbonate <-> Carbamate + CO2 | cytosol | - | BCAH1134_RS27695 or WP_001081562.1 | -
HAMNOR: NADH:hydroxylamine oxidoreductase | H2O + NAD+ + Ammonium <-> 2 H+ + Hydroxylamine + NADH | cytosol | - | WP_033689316.1 or BCAH1134_RS07455 | -
NODOx: nitric oxide dioxygenase | NADH + 2 Nitric oxide + 2 O2 -> H+ + NAD+ + 2 Nitrate | cytosol | 1.14.12.17 | 405533.4.1102_87.peg | -
NODOy: nitric oxide dioxygenase | NADPH + 2 Nitric oxide + 2 O2 -> H+ + NADP+ + 2 Nitrate | cytosol | 1.14.12.17 | 405533.4.1102_87.peg | -

Genes: WP_001081562.1, BCAH1134_RS27695, WP_033689316.1, BCAH1134_RS07455, 405533.4.1102_87.peg